One subsystem of 685782.3 (emmamglass/ProbioticsAndWomensHealth), a genome-scale metabolic model of Bartonella rochalimae ATCC BAA-1498: 4 reactions and 4 genes.
The model file names no subsystems; reactions are grouped by the subsystem or pathway that their identifiers have in BiGG, VMH, KEGG or MetaCyc, so a group may be only a fragment of its pathway.
Identifiers like sgl:SG1466 are KEGG genes, often of other species, which seem to stand in for this genome's matching genes.

reaction | equation | compartment | EC | gene rule | PMID
7,8-Diaminononanoate:carbon-dioxide cyclo-ligase | 7-8-Diaminononanoate + ATP + CO2 => Dethiobiotin + ADP + Phosphate + 3 H+ | cytosol | 6.3.3.3 | sgl:SG1466 | -
Biotin:CoA ligase (AMP-forming) | BIOT + ATP => Biotinyl-5-AMP + PPi | cytosol | 6.2.1.11, 6.3.4.10, 6.3.4.11 | bara:BA1379B_005200 or dga:DEGR_01000 | -
Biotinyl-5'-AMP:apo-[carboxylase] ligase (AMP-forming) | Apo-[carboxylase] + Biotinyl-5-AMP <=> AMP + 2 H+ + Holo-[carboxylase] | cytosol | 6.3.4.10, 6.3.4.11, 6.3.4.15 | bara:BA1379B_005200 or dga:DEGR_01000 | -
S-Adenosyl-L-Methionine:Malonyl-Coa O-Methyltransferase | S-Adenosyl-L-methionine + Malonyl-CoA <=> Malonyl-CoA methyl ester + S-Adenosyl-homocysteine | cytosol | 2.1.1.197 | psuw:WQ53_08655 | -

Subsystem: Biotin metabolism